One subsystem of 420404.10 (emmamglass/ProbioticsAndWomensHealth), a genome-scale metabolic model of Epilithonimonas hominis: 24 reactions and 26 genes.
The model file names no subsystems; reactions are grouped by the subsystem or pathway that their identifiers have in BiGG, VMH, KEGG or MetaCyc, so a group may be only a fragment of its pathway.
Gene identifiers with a prefix, such as tts:Ththe16_1102, appear to be sequence matches in KEGG and can belong to other species.

reaction | equation | compartment | EC | gene rule | PMID
R08588 | Dehypoxanthine futalosine => Cyclic de-hypoxanthine futalosine + 2 H+ | cytosol | 1.21.-.- | tts:Ththe16_1102 | -
Tyrosine Transaminase | L-Tyrosine + 2-Oxoglutarate <=> L-Glutamate + p-hydroxyphenylpyruvate | cytosol | 2.6.1.1, 2.6.1.5, 2.6.1.57 | cih:ATE47_12010 or fjo:Fjoh_0217 or oll:CW732_13435 or mdv:C5Q96_00430 or ccau:EG346_20830 or cio:CEQ15_07385 | -
4-Hydroxyphenylpyruvate-Dioxygenase-Rxn.E | p-hydroxyphenylpyruvate + O2 => Homogentisate + CO2 | cytosol | 1.13.11.27 | emn:M876_04680 | -
Menf | Chorismate <=> Isochorismate | cytosol | 5.4.4.2, 5.4.99.6 | fba:FIC_01758 | -
Sephchc Synthase | 2-Oxoglutarate + H+ + Isochorismate => 2-Succinyl-5-enolpyruvyl-6-hydroxy-3-cyclohexene-1-carboxylate + CO2 | cytosol | 2.2.1.9 | csha:EG350_19445 | -
5-Enolpyruvoyl-6-Hydroxy-2-Succinylcyclohex-3-Ene-1-Carboxylate Pyruvate-Lyase [(1R,6R)-6-Hydroxy-2-Succinylcyclohexa-2,4-Diene-1-Carboxylate-Forming] | 2-Succinyl-5-enolpyruvyl-6-hydroxy-3-cyclohexene-1-carboxylate => Pyruvate + SHCHC | cytosol | 4.2.99.20 | ctak:4412677_01302 | -
(1R,6R)-6-hydroxy-2-succinylcyclohexa-2,4-diene-1-carboxylate hydrolyase (2-succinylbenzoate-forming) | SHCHC => Succinylbenzoate + H2O | cytosol | 4.2.1.113 | caph:CGC49_10610 | -
O-Succinylbenzoate:CoA ligase (AMP-forming) | Succinylbenzoate + ATP + CoA => Succinylbenzoyl-CoA + PPi + AMP + H+ | cytosol | 6.2.1.26 | cil:EG358_18020 | -
Naphthoate Synthase | H+ + Succinylbenzoyl-CoA <=> H2O + 1,4-Dihydroxy-2-naphthoyl-CoA | cytosol | 4.1.3.36 | ctak:4412677_00521 | -
1,4-dihydroxy-2-naphthoyl-CoA hydrolase | 1,4-Dihydroxy-2-naphthoyl-CoA + H2O => 1-4-Dihydroxy-2-naphthoate + CoA + H+ | cytosol | 3.1.2.28 | chrz:CO230_08965 | -
rxn04673 | Phytyl diphosphate + 1-4-Dihydroxy-2-naphthoate => Demethylphylloquinone + CO2 + PPi + 2 H+ | cytosol | 2.5.1.- | cih:ATE47_07785 | -
rxn04674 | Demethylphylloquinone + S-Adenosyl-L-methionine => Vitamin K1 + S-Adenosyl-homocysteine + H+ | cytosol | 2.1.1.163 | chh:A0O34_01610 or aoe:Clos_1084 or salc:C2138_00950 or aep:AMC99_01272 | -
R08774 | 2-Polyprenyl-6-methoxy-1,4-benzoquinone + S-Adenosyl-L-methionine <=> 2-Polyprenyl-3-methyl-6-methoxy-1,4-benzoquinone + S-Adenosyl-homocysteine + H+ | cytosol | 2.1.1.201 | chh:A0O34_01610 or aoe:Clos_1084 or salc:C2138_00950 or aep:AMC99_01272 | -
S-Adenosyl-L-Methione:Demethylmenaquinone Methyltransferase | 2dmmq7 + S-Adenosyl-L-methionine <=> S-Adenosyl-homocysteine + H+ + mql7 | cytosol | 2.1.1.163 | chh:A0O34_01610 or aoe:Clos_1084 or salc:C2138_00950 or aep:AMC99_01272 | -
S-adenosyl-L-methione:demethylmenaquinol methyltransferase | Demethylmenaquinol + S-Adenosyl-L-methionine <=> S-Adenosyl-homocysteine + H+ + Menaquinol | cytosol | 2.1.1.163 | chh:A0O34_01610 or aoe:Clos_1084 or salc:C2138_00950 or aep:AMC99_01272 | -
R05614 | 2-Octaprenyl-3-methyl-5-hydroxy-6-methoxy-1,4-benzoquinone + S-Adenosyl-L-methionine <=> Ubiquinone-8 + S-Adenosyl-homocysteine + 3 H+ | cytosol | 2.1.1.64 | mib:UY43_C0001G0589 or lbj:LBJ_0070 | -
S-Adenosyl-L-Methionine:3-(All-Trans-Octaprenyl)Benzene-1,2-Diol 2-O-Methyltransferase | 2-Octaprenyl-6-hydroxyphenol + S-Adenosyl-L-methionine <=> 2-Octaprenyl-6-methoxyphenol + S-Adenosyl-homocysteine + H+ | cytosol | 2.1.1.222 | mib:UY43_C0001G0589 or lbj:LBJ_0070 | -
S-Adenosyl-L-Methionine:3-Polyprenylcatechol 1-O-Methyltransferase; | 3-Polyprenylcatechol + S-Adenosyl-L-methionine <=> 2-Polyprenyl-6-methoxyphenol + S-Adenosyl-homocysteine + H+ | cytosol | 2.1.1.-, 2.1.1.222 | mib:UY43_C0001G0589 or lbj:LBJ_0070 | -
R08781 | 2-Polyprenyl-3-methyl-5-hydroxy-6-methoxy-1,4-benzoquinone + S-Adenosyl-L-methionine <=> S-Adenosyl-homocysteine + Q | cytosol | 2.1.1.114, 2.1.1.64 | mib:UY43_C0001G0589 or lbj:LBJ_0070 | -
Nadh:Menaquinone Oxidoreductase | mql7 + NADH + H+ <=> Menaquinol + NAD | cytosol | 1.6.5.2 | bcz:BCE33L3128 or dat:HRM2_16600 | -
4-Hydroxybenzoyl-CoA hydrolase | 4-Hydroxybenzoyl-CoA + H2O => CoA + H+ + 4-Hydroxybenzoate | cytosol | 3.1.2.23 | cmai:BFX80_09195 | -
All-Trans-Octaprenyl-Diphosphate:4-Hydroxybenzoate 3-Octaprenyltransferase | 4-Hydroxybenzoate + Farnesylfarnesylgeraniol => 3-Octaprenyl-4-hydroxybenzoate + PPi + H+ | cytosol | 2.5.1.-, 2.5.1.39 | gan:UMN179_01326 | -
Polyisopentenylpyrolinate:4-hydroxybenzoate nonaprenyltransferase | Polyprenyl diphosphate + 4-Hydroxybenzoate <=> 4-Hydroxy-3-polyprenylbenzoate + PPi + H+ | cytosol | 2.5.1.-, 2.5.1.39 | gan:UMN179_01326 | -
rxn03397_c | 2-Octaprenyl-6-methoxy-1,4-benzoquinone + S-Adenosyl-L-methionine => 2-Octaprenyl-3-methyl-6-methoxy-1,4-benzoquinone + S-Adenosyl-homocysteine + H+ | cytosol | 2.1.1.201 | chh:A0O34_01610 or aoe:Clos_1084 or salc:C2138_00950 or aep:AMC99_01272 | -

Subsystem: Ubiquinone and other terpenoid-quinone biosynthesis